Vitamin B12 metabolism in Porphyromonas uenonis 60-3
Subsystem of AGORA 1.03 Porphyromonas uenonis 60-3, a genome-scale metabolic model of Porphyromonas uenonis 60-3. It holds 30 reactions and 30 genes.

1. Cobinamide adenyltransferase (CBIAT), EC 2.5.1.17
   ATP + Cobinamide + proton <-> Adenosyl cobinamide + triphosphate(5-)  (cytosol)
   Genes: g.2611.peg.430

2. Adenosyl cobinamide kinase (ADOCBIK), EC 2.7.1.156
   Adenosyl cobinamide + ATP -> Adenosyl cobinamide phosphate + ADP + proton  (cytosol)
   Genes: g.2611.peg.153

3. Adenosyl cobinamide phosphate guanyltransferase (ACBIPGT), EC 2.7.7.62
   Adenosyl cobinamide phosphate + GTP + proton -> Adenosine-GDP-cobinamide + Diphosphate  (cytosol)
   Genes: 596327.3.peg.218

4. Adenosylcobalamin 5-phosphate synthase (ADOCBLS), EC 2.7.8.26
   Adenosine-GDP-cobinamide + N1-(alpha-D-ribosyl)-5,6-dimethylbenzimidazole -> Adenosylcobalamin + GMP + proton  (cytosol)
   Genes: 596327.3.peg.220

5. Adenosyl cobinamide kinase (GTP) (ADOCBIK2)
   Adenosyl cobinamide + GTP -> Adenosyl cobinamide phosphate + GDP + proton  (cytosol)
   Genes: g.2611.peg.153

6. precorrin-3B C17-methyltransferase (PC17M), EC 2.1.1.131
   S-Adenosyl-L-methionine + Precorrin 3B -> S-Adenosyl-L-homocysteine + 3 proton + Precorrin 4  (cytosol)
   Genes: g.2611.peg.361

7. precorrin-4 C11-methyltransferase (PC11M), EC 2.1.1.133
   S-Adenosyl-L-methionine + Precorrin 4 -> S-Adenosyl-L-homocysteine + proton + Precorrin 5  (cytosol)
   Genes: g.2611.peg.283

8. precorrin-2 C20-methyltransferase (PC20M), EC 2.1.1.130
   S-Adenosyl-L-methionine + dihydrosirohydrochlorin -> S-Adenosyl-L-homocysteine + proton + Precorrin 3 A  (cytosol)
   Genes: g.2611.peg.659

9. precorrin-6A reductase (PC6AR), EC 1.3.1.54
   proton + Nicotinamide adenine dinucleotide phosphate - reduced + Precorrin 6A -> Nicotinamide adenine dinucleotide phosphate + Precorrin 6B  (cytosol)
   Genes: g.2611.peg.1564

10. precorrin-6Y C5,15-methyltransferase (decarboxylating) (PC6YM), EC 2.1.1.132
   2 S-Adenosyl-L-methionine + Precorrin 6B -> 2 S-Adenosyl-L-homocysteine + carbon dioxide + 2 proton + Precorrin 8  (cytosol)
   Genes: ((g.2611.peg.359)) or ((g.2611.peg.359))

11. precorrin-8X methylmutase (PC8XM), EC 5.4.99.61
   proton + Precorrin 8 -> Hydrogenobyrinate  (cytosol)
   Genes: ((g.2611.peg.361)) or ((g.2611.peg.595))

12. Hydrogenobyrinate  <=> Hydrogenobyrinate a,c diamide (R05224)
   2 ATP + 2 L-glutamine + Water + Hydrogenobyrinate -> 2 ADP + 2 L-glutamate(1-) + proton + Hydrogenobyrinate a,c diamide + Diphosphate  (cytosol)
   Genes: g.2611.peg.1444

13. alpha-ribazole 5-phosphate phosphatase (RZ5PP), EC 3.1.3.73
   N1-(5-Phospho-alpha-D-ribosyl)-5,6-dimethylbenzimidazole + Water -> hydrogenphosphate + N1-(alpha-D-ribosyl)-5,6-dimethylbenzimidazole  (cytosol)
   Genes: g.2611.peg.183 or g.2611.peg.1186 or g.2611.peg.153

14. sirohydrochlorin cobaltochelatase (SHCHCC), EC 4.99.1.3
   Co2+ + dihydrosirohydrochlorin -> cobalt-precorrin 2 + 3 proton  (cytosol)
   Genes: 596327.3.peg.1338 or 596327.3.peg.883

15. precorrin-2 C20-methyltransferase (CPC2MT), EC 2.1.1.151
   S-Adenosyl-L-methionine + cobalt-precorrin 2 -> S-Adenosyl-L-homocysteine + cobalt-precorrin 3 + proton  (cytosol)
   Genes: 596327.3.peg.1336

16. precorrin-3B C17-methyltransferase (CPC3MT), EC 2.1.1.131
   S-Adenosyl-L-methionine + cobalt-precorrin 3 -> S-Adenosyl-L-homocysteine + cobalt-precorrin 4  (cytosol)
   Genes: 596327.3.peg.1333 or 596327.3.peg.1335

17. precorrin-4 C11-methyltransferase (CPC4MT), EC 2.1.1.133
   S-Adenosyl-L-methionine + cobalt-precorrin 4 -> S-Adenosyl-L-homocysteine + cobalt-precorrin 5 + proton  (cytosol)
   Genes: 596327.3.peg.1335

18. Precorrin-5 C1-methyltransferase, step 1 (CPC5MT1)
   cobalt-precorrin 5 + Water -> acetaldehyde + Cobalt-precorrin-5b + proton  (cytosol)
   Genes: g.2611.peg.283

19. Precorrin-5 C1-methyltransferase, step 2 (CPC5MT2)
   S-Adenosyl-L-methionine + Cobalt-precorrin-5b -> S-Adenosyl-L-homocysteine + cobalt-precorrin 6  (cytosol)
   Genes: g.2611.peg.1564

20. precorrin-6A reductase (CPC6R), EC 1.3.1.54
   cobalt-precorrin 6 + proton + Nicotinamide adenine dinucleotide phosphate - reduced -> cobalt-dihydro-precorrin 6 + Nicotinamide adenine dinucleotide phosphate  (cytosol)
   Genes: 596327.3.peg.50

21. precorrin-6Y C5,15-methyltransferase (decarboxylating) (CPC6MT), EC 2.1.1.132
   2 S-Adenosyl-L-methionine + cobalt-dihydro-precorrin 6 -> 2 S-Adenosyl-L-homocysteine + carbon dioxide + cobalt-precorrin 8 + proton  (cytosol)
   Genes: 596327.3.peg.1334

22. precorrin-8X methylmutase (CPC8MM), EC 5.4.99.60
   cobalt-precorrin 8 <-> Cobyrinate  (cytosol)
   Genes: 596327.3.peg.1333

23. Cob(II)yrinate a,c-diamide synthase (glutamine-hydrolysing) (CYRDAS)
   2 ATP + Cobyrinate + 2 L-glutamine + Water -> 2 ADP + Cob(II)yrinate a,c diamide + 2 L-glutamate(1-) + proton + Diphosphate  (cytosol)
   Genes: 596327.3.peg.51

24. cob(II)yrinic acid a,c-diamide reductase (CYRDAR)
   2 Cob(II)yrinate a,c diamide + Nicotinamide adenine dinucleotide - reduced -> 2 Cob(I)yrinate a,c diamide + proton + Nicotinamide adenine dinucleotide  (cytosol)
   Genes: 596327.3.peg.1139 or 596327.3.peg.137

25. cob(I)yrinic acid a,c-diamide adenosyltransferase (CYRDAAT), EC 2.5.1.17
   ATP + Cob(I)yrinate a,c diamide + proton -> Adenosyl cobyrinate diamide + triphosphate(5-)  (cytosol)
   Genes: 596327.3.peg.1139 or 596327.3.peg.137

26. adenosylcobyric acid synthase (glutamine-hydrolysing) (ADCYRS), EC 6.3.5.10
   Adenosyl cobyrinate diamide + 4 ATP + 4 L-glutamine + 4 Water -> adenosyl-cobyric acid + 4 ADP + 4 L-glutamate(1-) + 4 proton + 4 hydrogenphosphate  (cytosol)
   Genes: 596327.3.peg.222

27. adenosylcobinamide-phosphate synthase (ADCPS1), EC 6.3.1.10
   adenosyl-cobyric acid + 1-Aminopropan-2-ol + ATP -> Adenosyl cobinamide + ADP + proton + hydrogenphosphate  (cytosol)
   Genes: g.2611.peg.642

28. adenosylcobinamide-phosphate synthase (ADCPS2), EC 6.3.1.10
   adenosyl-cobyric acid + D-1-Aminopropan-2-ol O-phosphate + ATP -> Adenosyl cobinamide phosphate + ADP + proton + hydrogenphosphate  (cytosol)
   Genes: 596327.3.peg.224

29. sirohydrochlorin cobaltochelatase, irreversible (SHCHCC2)
   Co2+ + sirohydrochlorin -> cobalt-precorrin 2 + proton  (cytosol)
   Genes: g.2611.peg.1506 or g.2611.peg.850

30. threonine-phosphate decarboxylase (THRPD)
   proton + L-Threonine O-3-phosphate -> D-1-Aminopropan-2-ol O-phosphate + carbon dioxide  (cytosol)
   Genes: g.2611.peg.1579 or g.2611.peg.540

Genes: 596327.3.peg.218, g.2611.peg.642, 596327.3.peg.224, 596327.3.peg.222, g.2611.peg.153, 596327.3.peg.220, g.2611.peg.430, 596327.3.peg.1336, 596327.3.peg.1333, 596327.3.peg.1335, g.2611.peg.283, g.2611.peg.1564, 596327.3.peg.1334, 596327.3.peg.50, 596327.3.peg.1139, 596327.3.peg.137, 596327.3.peg.51, g.2611.peg.361, g.2611.peg.659, g.2611.peg.359, g.2611.peg.595, g.2611.peg.1444, g.2611.peg.183, g.2611.peg.1186, 596327.3.peg.1338, 596327.3.peg.883, g.2611.peg.1506, g.2611.peg.850, g.2611.peg.1579, g.2611.peg.540